Glycerophospholipid metabolism in Salmonella enterica subsp enterica serovar Paratyphi A str ZJ98 53 (part 1 of 2)
Subsystem of AGORA2 Salmonella enterica subsp enterica serovar Paratyphi A str ZJ98 53, a genome-scale metabolic model of Salmonella enterica subsp enterica serovar Paratyphi A str ZJ98 53, version 2.01. It holds 189 reactions and 24 genes.

1. 14-methyl-hexa-decanoyl-ACP[acyl-carrier-protein] transferase, EC 2.3.1.180
   14-methyl-hexa-decanoyl-ACP + Coenzyme A <=> acyl carrier protein + fa12coa,Anteiso-C17:0 CoA Anteisoheptadecanoyl-CoA  (cytosol)
   Genes: ZJSPA_RS14240

2. 2-methylbutanoyl-CoA[acyl-carrier-protein] transferase, EC 2.3.1.180
   2-methylbutanoyl-CoA(4-) + acyl carrier protein <=> 2-methylbutanoyl-ACP,2-methylbutyryl-ACP + Coenzyme A  (cytosol)
   Genes: ZJSPA_RS14240

3. 12-methyl-tetra-decanoyl-ACP[acyl-carrier-protein] transferase, EC 2.3.1.180
   12-methyl-tetra-decanoyl-ACP + Coenzyme A <=> acyl carrier protein + fa4coa,Anteiso-C15:0 CoA Anteisopentadecanoyl-CoA  (cytosol)
   Genes: ZJSPA_RS14240

4. 2-methylpropionyl-CoA[acyl-carrier-protein] transferase, EC 2.3.1.180
   acyl carrier protein + isobutyryl-CoA(4-) <=> 2-methylpropionyl-ACP,isobutyryl-ACP + Coenzyme A  (cytosol)
   Genes: ZJSPA_RS14240

5. 14-methyl-pentadecanoyl-ACP[acyl-carrier-protein] transferase, EC 2.3.1.180
   14-methyl-pentadecanoyl-ACP + Coenzyme A <=> acyl carrier protein + fa6coa,Iso-C16:0 CoA Isohexadecanoyl-CoA  (cytosol)
   Genes: ZJSPA_RS14240

6. 15-methyl-hexa-decanoyl-ACP[acyl-carrier-protein] transferase, EC 2.3.1.180
   15-methyl-hexa-decanoyl-ACP + Coenzyme A <=> acyl carrier protein + fa11coa, Iso-C17:0 CoA Isoheptadecanoyl-CoA  (cytosol)
   Genes: ZJSPA_RS14240

7. 13-methyl-tetra-decanoyl-ACP[acyl-carrier-protein] transferase, EC 2.3.1.180
   13-methyl-tetra-decanoyl-ACP + Coenzyme A <=> acyl carrier protein + fa3coa,Iso-C15:0 CoA Isopentadecanoyl-CoA  (cytosol)
   Genes: ZJSPA_RS14240

8. 12-methyl-tridecanoyl-ACP[acyl-carrier-protein] transferase, EC 2.3.1.180
   12-methyl-tridecanoyl-ACP + Coenzyme A <=> acyl carrier protein + fa1coa,Iso-C14:0 CoA Isotetradecanoyl-CoA  (cytosol)
   Genes: ZJSPA_RS14240

9. 3-methylbutanoyl-CoA[acyl-carrier-protein] transferase, EC 2.3.1.180
   acyl carrier protein + Isovaleryl-CoA <=> 3-methylbutanoyl-ACP,isovaleryl-ACP + Coenzyme A  (cytosol)
   Genes: ZJSPA_RS14240

10. hexadecanoyl-ACP[acyl-carrier-protein] transferase, EC 2.3.1.180
   Coenzyme A + Palmitoyl-ACP (n-C16:0ACP) <=> acyl carrier protein + Palmitoyl-CoA (n-C16:0CoA)  (cytosol)
   Genes: ZJSPA_RS14240

11. stearyl-ACP[acyl-carrier-protein] transferase, EC 2.3.1.180
   Coenzyme A + Octadecanoyl-ACP (n-C18:0ACP) <=> acyl carrier protein + Stearoyl-CoA (n-C18:0CoA)  (cytosol)
   Genes: ZJSPA_RS14240

12. tetradecanoyl-ACP[acyl-carrier-protein] transferase, EC 2.3.1.180
   Coenzyme A + Myristoyl-ACP (n-C14:0ACP) <=> acyl carrier protein + Tetradecanoyl-CoA (n-C14:0CoA)  (cytosol)
   Genes: ZJSPA_RS14240

13. myristoyl-1-acylglycerol-3-phosphate O-acyltransferase, EC 2.3.1.51
   1-tetradecanoyl-sn-glycerol 3-phosphate + Tetradecanoyl-CoA (n-C14:0CoA) => Coenzyme A + 1,2-ditetradecanoyl-sn-glycerol 3-phosphate  (cytosol)
   Genes: ZJSPA_RS20330

14. CDP-diacylglycerol synthetase (n-C14:0), EC 2.7.7.41
   CTP + proton + 1,2-ditetradecanoyl-sn-glycerol 3-phosphate => CDP-1,2-ditetradecanoylglycerol + Diphosphate  (cytosol)
   Genes: ZJSPA_RS07880

15. CDP-Diacylglycerol pyrophostatase (n-C14:0), EC 3.6.1.26
   CDP-1,2-ditetradecanoylglycerol + Water => CMP + 2 proton + 1,2-ditetradecanoyl-sn-glycerol 3-phosphate  (cytosol)
   Genes: ZJSPA_RS24335

16. Phosphatidylglycerol synthase (n-C14:0), EC 2.7.8.5
   CDP-1,2-ditetradecanoylglycerol + Glycerol 3-phosphate => CMP + proton + Phosphatidylglycerophosphate (ditetradecanoyl, n-C14:0)  (cytosol)
   Genes: ZJSPA_RS10990

17. phosphatidylglycerol phosphate phosphatase (n-C14:0), EC 3.1.3.27
   Water + Phosphatidylglycerophosphate (ditetradecanoyl, n-C14:0) => Phosphatidylglycerol (ditetradecanoyl, n-C14:0) + hydrogenphosphate  (cytosol)
   Genes: ZJSPA_RS17175 or ZJSPA_RS12045

18. myristoyl-cardiolipin synthase, EC 2.7.8.-
   2 Phosphatidylglycerol (ditetradecanoyl, n-C14:0) <=> cardiolipin (tetratetradecanoyl, n-C14:0) + Glycerol  (cytosol)
   Genes: ZJSPA_RS11905 or ZJSPA_RS15545

19. palmitoyl-cardiolipin synthase, EC 2.7.8.-
   2 Phosphatidylglycerol (dihexadecanoyl, n-C16:0) <=> cardiolipin (tetrahexadecanoyl, n-C16:0) + Glycerol  (cytosol)
   Genes: ZJSPA_RS15545 or ZJSPA_RS11905

20. stearoyl-cardiolipin synthase, EC 2.7.8.-
   2 Phosphatidylglycerol (dioctadecanoyl, n-C18:0) <=> cardiolipin (tetraoctadecanoyl, n-C18:0) + Glycerol  (cytosol)
   Genes: ZJSPA_RS15545 or ZJSPA_RS11905

21. anteisopentadecanoyl-cardiolipin synthase, EC 2.7.8.-
   2 Phosphatidylglycerol (12-methyl-tetradecanoyl, anteiso-C15) <=> cardiolipin (12-methyl-tetradecanoyl, anteiso-C15) + Glycerol  (cytosol)
   Genes: ZJSPA_RS15545 or ZJSPA_RS11905

22. anteisoheptadecanoyl-cardiolipin synthase, EC 2.7.8.-
   2 Phosphatidylglycerol (14-methyl-hexadecanoyl, anteiso-C17) <=> cardiolipin (14-methyl-hexadecanoyl, anteiso-C17) + Glycerol  (cytosol)
   Genes: ZJSPA_RS11905 or ZJSPA_RS15545

23. isotetradecanoyl-cardiolipin synthase, EC 2.7.8.-
   2 Phosphatidylglycerol (12-methyltridecanoyl, iso-C14) <=> cardiolipin (12-methyl-tridecanoyl, iso-C14) + Glycerol  (cytosol)
   Genes: ZJSPA_RS11905 or ZJSPA_RS15545

24. isopentadecanoyl-cardiolipin synthase, EC 2.7.8.-
   2 Phosphatidylglycerol (13-methyltetradecanoyl, iso-C15) <=> cardiolipin (13-methyl-tetradecanoyl, iso-C15) + Glycerol  (cytosol)
   Genes: ZJSPA_RS15545 or ZJSPA_RS11905

25. isohexadecanoyl-cardiolipin synthase, EC 2.7.8.-
   2 Phosphatidylglycerol (14-methylpentadecanoyl, iso-C16) <=> cardiolipin (14-methyl-pentadecanoyl, iso-C16) + Glycerol  (cytosol)
   Genes: ZJSPA_RS11905 or ZJSPA_RS15545

26. isoheptadecanoyl-cardiolipin synthase, EC 2.7.8.-
   2 Phosphatidylglycerol (15-methyl-hexadecanoyl, iso-C17) <=> cardiolipin (15-methyl-hexadecanoyl, iso-C17) + Glycerol  (cytosol)
   Genes: ZJSPA_RS15545 or ZJSPA_RS11905

27. Glycerol dehydrogenase, EC 1.1.1.6
   Glycerol + Nicotinamide adenine dinucleotide => glycerone + proton + Nicotinamide adenine dinucleotide - reduced  (cytosol)
   Genes: ZJSPA_RS24545 or ZJSPA_RS16385

28. Glycerol Kinase, EC 2.7.1.30
   ATP + Glycerol => ADP + Glycerol 3-phosphate + proton  (cytosol)
   Genes: ZJSPA_RS24425

29. glycerol-3-phosphate acyltransferase (C12:0), EC 2.3.1.15
   Dodecanoyl-ACP (n-C12:0ACP) + Glycerol 3-phosphate => 1-acyl-sn-glycerol 3-phosphate(2-) + acyl carrier protein  (cytosol)
   Genes: ZJSPA_RS24935 or (ZJSPA_RS20500 and unknown gene)

30. 1-tetradecanoyl-sn-glycerol 3-phosphate O-acyltransferase (n-C12:0), EC 2.3.1.51
   1-acyl-sn-glycerol 3-phosphate(2-) + Dodecanoyl-ACP (n-C12:0ACP) => acyl carrier protein + 1,2-didodecanoyl-sn-glycerol 3-phosphate  (cytosol)
   Genes: ZJSPA_RS20330

31. CDP-diacylglycerol synthetase (n-C12:0), EC 2.7.7.41
   CTP + proton + 1,2-didodecanoyl-sn-glycerol 3-phosphate => CDP-1,2-didodecanoylglycerol + Diphosphate  (cytosol)
   Genes: ZJSPA_RS07880

32. CDP-Diacylglycerol pyrophostatase (n-C12:0), EC 3.6.1.26
   CDP-1,2-didodecanoylglycerol + Water => CMP + 2 proton + 1,2-didodecanoyl-sn-glycerol 3-phosphate  (cytosol)
   Genes: ZJSPA_RS24335

33. Phosphatidylglycerol synthase (n-C12:0), EC 2.7.8.5
   CDP-1,2-didodecanoylglycerol + Glycerol 3-phosphate => CMP + proton + Phosphatidylglycerophosphate (didodecanoyl, n-C12:0)  (cytosol)
   Genes: ZJSPA_RS10990

34. phosphatidylglycerol phosphate phosphatase (n-C14:0), EC 3.1.3.27
   Water + Phosphatidylglycerophosphate (didodecanoyl, n-C12:0) => Phosphatidylglycerol (didodecanoyl, n-C12:0) + hydrogenphosphate  (cytosol)
   Genes: ZJSPA_RS17175 or ZJSPA_RS12045

35. Phosphatidylserine syntase (n-C12:0), EC 2.7.8.8
   CDP-1,2-didodecanoylglycerol + L-serine => CMP + proton + phosphatidylserine (didodecanoyl, n-C12:0)  (cytosol)
   Genes: ZJSPA_RS08030

36. Phosphatidylserine decarboxylase (n-C12:0), EC 4.1.1.65
   proton + phosphatidylserine (didodecanoyl, n-C12:0) => Carbon dioxide + phosphatidylethanolamine (didodecanoyl, n-C12:0)  (cytosol)
   Genes: ZJSPA_RS25475

37. Lysophospholipase L1 (2-acylglycerophosphotidate, n-C12:0), EC 3.1.1.5
   1-acyl-sn-glycerol 3-phosphate(2-) + Water => laurate + Glycerol 3-phosphate + proton  (cytosol)
   Genes: ZJSPA_RS23700

38. glycerol-3-phosphate acyltransferase (C14:0), EC 2.3.1.15
   Glycerol 3-phosphate + Myristoyl-ACP (n-C14:0ACP) => 1-tetradecanoyl-sn-glycerol 3-phosphate + acyl carrier protein  (cytosol)
   Genes: ZJSPA_RS24935 or (ZJSPA_RS20500 and unknown gene)

39. 1-tetradecanoyl-sn-glycerol 3-phosphate O-acyltransferase (n-C14:0), EC 2.3.1.51
   1-tetradecanoyl-sn-glycerol 3-phosphate + Myristoyl-ACP (n-C14:0ACP) => acyl carrier protein + 1,2-ditetradecanoyl-sn-glycerol 3-phosphate  (cytosol)
   Genes: ZJSPA_RS20330

40. Lysophospholipase L1 (2-acylglycerophosphotidate, n-C14:0), EC 3.1.1.5
   1-tetradecanoyl-sn-glycerol 3-phosphate + Water => Glycerol 3-phosphate + proton + tetradecanoate (n-C14:0)  (cytosol)
   Genes: ZJSPA_RS23700

41. glycerol-3-phosphate acyltransferase (C14:1), EC 2.3.1.15
   Glycerol 3-phosphate + cis-tetradec-7-enoyl-[acyl-carrier protein] (n-C14:1) => 1-tetradec-7-enoyl-sn-glycerol 3-phosphate + acyl carrier protein  (cytosol)
   Genes: ZJSPA_RS24935 or (ZJSPA_RS20500 and unknown gene)

42. 1-tetradec-7-enoyl-sn-glycerol 3-phosphate O-acyltransferase (n-C14:1), EC 2.3.1.51
   1-tetradec-7-enoyl-sn-glycerol 3-phosphate + cis-tetradec-7-enoyl-[acyl-carrier protein] (n-C14:1) => acyl carrier protein + 1,2-ditetradec-7-enoyl-sn-glycerol 3-phosphate  (cytosol)
   Genes: ZJSPA_RS20330

43. CDP-diacylglycerol synthetase (n-C14:1), EC 2.7.7.41
   CTP + proton + 1,2-ditetradec-7-enoyl-sn-glycerol 3-phosphate => CDP-1,2-ditetradec-7-enoylglycerol + Diphosphate  (cytosol)
   Genes: ZJSPA_RS07880

44. CDP-Diacylglycerol pyrophostatase (n-C14:1), EC 3.6.1.26
   CDP-1,2-ditetradec-7-enoylglycerol + Water => CMP + 2 proton + 1,2-ditetradec-7-enoyl-sn-glycerol 3-phosphate  (cytosol)
   Genes: ZJSPA_RS24335

45. Phosphatidylglycerol synthase (n-C14:1), EC 2.7.8.5
   CDP-1,2-ditetradec-7-enoylglycerol + Glycerol 3-phosphate => CMP + proton + Phosphatidylglycerophosphate (ditetradec-7-enoyl, n-C14:1)  (cytosol)
   Genes: ZJSPA_RS10990

46. phosphatidylglycerol phosphate phosphatase (n-C14:1), EC 3.1.3.27
   Water + Phosphatidylglycerophosphate (ditetradec-7-enoyl, n-C14:1) => Phosphatidylglycerol (ditetradec-7-enoyl, n-C14:1) + hydrogenphosphate  (cytosol)
   Genes: ZJSPA_RS17175 or ZJSPA_RS12045

47. Phosphatidylserine syntase (n-C14:1), EC 2.7.8.8
   CDP-1,2-ditetradec-7-enoylglycerol + L-serine => CMP + proton + phosphatidylserine (ditetradec-7-enoyl, n-C14:1)  (cytosol)
   Genes: ZJSPA_RS08030

48. Phosphatidylserine decarboxylase (n-C14:1), EC 4.1.1.65
   proton + phosphatidylserine (ditetradec-7-enoyl, n-C14:1) => Carbon dioxide + phosphatidylethanolamine (ditetradec-7-enoyl, n-C14:1)  (cytosol)
   Genes: ZJSPA_RS25475

49. Lysophospholipase L1 (2-acylglycerophosphotidate, n-C14:1), EC 3.1.1.5
   1-tetradec-7-enoyl-sn-glycerol 3-phosphate + Water => Glycerol 3-phosphate + proton + tetradecenoate (n-C14:1)  (cytosol)
   Genes: ZJSPA_RS23700

50. glycerol-3-phosphate acyltransferase (C16:0), EC 2.3.1.15
   Glycerol 3-phosphate + Palmitoyl-ACP (n-C16:0ACP) => 1-hexadecanoyl-sn-glycerol 3-phosphate + acyl carrier protein  (cytosol)
   Genes: ZJSPA_RS24935 or (unknown gene and ZJSPA_RS20500)

51. palmitoyl-1-acylglycerol-3-phosphate O-acyltransferase, EC 2.3.1.51
   1-hexadecanoyl-sn-glycerol 3-phosphate + Palmitoyl-CoA (n-C16:0CoA) => Coenzyme A + 1,2-dihexadecanoyl-sn-glycerol 3-phosphate  (cytosol)
   Genes: ZJSPA_RS20330

52. CDP-diacylglycerol synthetase (n-C16:0), EC 2.7.7.41
   CTP + proton + 1,2-dihexadecanoyl-sn-glycerol 3-phosphate => CDP-1,2-dihexadecanoylglycerol + Diphosphate  (cytosol)
   Genes: ZJSPA_RS07880

53. CDP-Diacylglycerol pyrophostatase (n-C16:0), EC 3.6.1.26
   CDP-1,2-dihexadecanoylglycerol + Water => CMP + 2 proton + 1,2-dihexadecanoyl-sn-glycerol 3-phosphate  (cytosol)
   Genes: ZJSPA_RS24335

54. Phosphatidylglycerol synthase (n-C16:0), EC 2.7.8.5
   CDP-1,2-dihexadecanoylglycerol + Glycerol 3-phosphate => CMP + proton + Phosphatidylglycerophosphate (dihexadecanoyl, n-C16:0)  (cytosol)
   Genes: ZJSPA_RS10990

55. phosphatidylglycerol phosphate phosphatase (n-C16:0), EC 3.1.3.27
   Water + Phosphatidylglycerophosphate (dihexadecanoyl, n-C16:0) => Phosphatidylglycerol (dihexadecanoyl, n-C16:0) + hydrogenphosphate  (cytosol)
   Genes: ZJSPA_RS17175 or ZJSPA_RS12045

56. Phosphatidylserine syntase (n-C16:0), EC 2.7.8.8
   CDP-1,2-dihexadecanoylglycerol + L-serine => CMP + proton + phosphatidylserine (dihexadecanoyl, n-C16:0)  (cytosol)
   Genes: ZJSPA_RS08030

57. Phosphatidylserine decarboxylase (n-C16:0), EC 4.1.1.65
   proton + phosphatidylserine (dihexadecanoyl, n-C16:0) => Carbon dioxide + phosphatidylethanolamine (dihexadecanoyl, n-C16:0)  (cytosol)
   Genes: ZJSPA_RS25475

58. 1-hexadecanoyl-sn-glycerol 3-phosphate O-acyltransferase (n-C16:0), EC 2.3.1.51
   1-hexadecanoyl-sn-glycerol 3-phosphate + Palmitoyl-ACP (n-C16:0ACP) => acyl carrier protein + 1,2-dihexadecanoyl-sn-glycerol 3-phosphate  (cytosol)
   Genes: ZJSPA_RS20330

59. Lysophospholipase L1 (2-acylglycerophosphotidate, n-C16:0), EC 3.1.1.5
   1-hexadecanoyl-sn-glycerol 3-phosphate + Water => Glycerol 3-phosphate + proton + Hexadecanoate (n-C16:0)  (cytosol)
   Genes: ZJSPA_RS23700

60. glycerol-3-phosphate acyltransferase (C16:1), EC 2.3.1.15
   Glycerol 3-phosphate + cis-hexadec-9-enoyl-[acyl-carrier protein] (n-C16:1) => 1-hexadec-9-enoyl-sn-glycerol 3-phosphate + acyl carrier protein  (cytosol)
   Genes: ZJSPA_RS24935 or (unknown gene and ZJSPA_RS20500)

61. 1-hexadec-7-enoyl-sn-glycerol 3-phosphate O-acyltransferase (n-C16:1), EC 2.3.1.51
   1-hexadec-9-enoyl-sn-glycerol 3-phosphate + cis-hexadec-9-enoyl-[acyl-carrier protein] (n-C16:1) => acyl carrier protein + 1,2-dihexadec-9-enoyl-sn-glycerol 3-phosphate  (cytosol)
   Genes: ZJSPA_RS20330

62. CDP-diacylglycerol synthetase (n-C16:1), EC 2.7.7.41
   CTP + proton + 1,2-dihexadec-9-enoyl-sn-glycerol 3-phosphate => CDP-1,2-dihexadec-9-enoylglycerol + Diphosphate  (cytosol)
   Genes: ZJSPA_RS07880

63. CDP-Diacylglycerol pyrophostatase (n-C16:1), EC 3.6.1.26
   CDP-1,2-dihexadec-9-enoylglycerol + Water => CMP + 2 proton + 1,2-dihexadec-9-enoyl-sn-glycerol 3-phosphate  (cytosol)
   Genes: ZJSPA_RS24335

64. Phosphatidylglycerol synthase (n-C16:1), EC 2.7.8.5
   CDP-1,2-dihexadec-9-enoylglycerol + Glycerol 3-phosphate => CMP + proton + Phosphatidylglycerophosphate (dihexadec-9-enoyl, n-C16:1)  (cytosol)
   Genes: ZJSPA_RS10990

65. phosphatidylglycerol phosphate phosphatase (n-C16:1), EC 3.1.3.27
   Water + Phosphatidylglycerophosphate (dihexadec-9-enoyl, n-C16:1) => Phosphatidylglycerol (dihexadec-9-enoyl, n-C16:1) + hydrogenphosphate  (cytosol)
   Genes: ZJSPA_RS17175 or ZJSPA_RS12045

66. Phosphatidylserine syntase (n-C16:1), EC 2.7.8.8
   CDP-1,2-dihexadec-9-enoylglycerol + L-serine => CMP + proton + phosphatidylserine (dihexadec-9-enoyl, n-C16:1)  (cytosol)
   Genes: ZJSPA_RS08030

67. Phosphatidylserine decarboxylase (n-C16:1), EC 4.1.1.65
   proton + phosphatidylserine (dihexadec-9-enoyl, n-C16:1) => Carbon dioxide + phosphatidylethanolamine (dihexadec-9enoyl, n-C16:1)  (cytosol)
   Genes: ZJSPA_RS25475

68. Lysophospholipase L1 (2-acylglycerophosphotidate, n-C16:1), EC 3.1.1.5
   1-hexadec-9-enoyl-sn-glycerol 3-phosphate + Water => Glycerol 3-phosphate + proton + Hexadecenoate (n-C16:1)  (cytosol)
   Genes: ZJSPA_RS23700

69. glycerol-3-phosphate acyltransferase (C18:0), EC 2.3.1.15
   Glycerol 3-phosphate + Octadecanoyl-ACP (n-C18:0ACP) => 1-octadecanoyl-sn-glycerol 3-phosphate + acyl carrier protein  (cytosol)
   Genes: ZJSPA_RS24935 or (ZJSPA_RS20500 and unknown gene)

70. stearoyl-1-acylglycerol-3-phosphate O-acyltransferase, EC 2.3.1.51
   1-octadecanoyl-sn-glycerol 3-phosphate + Stearoyl-CoA (n-C18:0CoA) => Coenzyme A + 1,2-dioctadecanoyl-sn-glycerol 3-phosphate  (cytosol)
   Genes: ZJSPA_RS20330

71. CDP-diacylglycerol synthetase (n-C18:0), EC 2.7.7.41
   CTP + proton + 1,2-dioctadecanoyl-sn-glycerol 3-phosphate => CDP-1,2-dioctadecanoylglycerol + Diphosphate  (cytosol)
   Genes: ZJSPA_RS07880

72. CDP-Diacylglycerol pyrophostatase (n-C18:0), EC 3.6.1.26
   CDP-1,2-dioctadecanoylglycerol + Water => CMP + 2 proton + 1,2-dioctadecanoyl-sn-glycerol 3-phosphate  (cytosol)
   Genes: ZJSPA_RS24335

73. Phosphatidylglycerol synthase (n-C18:0), EC 2.7.8.5
   CDP-1,2-dioctadecanoylglycerol + Glycerol 3-phosphate => CMP + proton + Phosphatidylglycerophosphate (dioctadecanoyl, n-C18:0)  (cytosol)
   Genes: ZJSPA_RS10990

74. phosphatidylglycerol phosphate phosphatase (n-C18:0), EC 3.1.3.27
   Water + Phosphatidylglycerophosphate (dioctadecanoyl, n-C18:0) => Phosphatidylglycerol (dioctadecanoyl, n-C18:0) + hydrogenphosphate  (cytosol)
   Genes: ZJSPA_RS17175 or ZJSPA_RS12045

75. Phosphatidylserine syntase (n-C18:0), EC 2.7.8.8
   CDP-1,2-dioctadecanoylglycerol + L-serine => CMP + proton + phosphatidylserine (dioctadecanoyl, n-C18:0)  (cytosol)
   Genes: ZJSPA_RS08030

76. Phosphatidylserine decarboxylase (n-C18:0), EC 4.1.1.65
   proton + phosphatidylserine (dioctadecanoyl, n-C18:0) => Carbon dioxide + phosphatidylethanolamine (dioctadecanoyl, n-C18:0)  (cytosol)
   Genes: ZJSPA_RS25475

77. 1-octadecanoyl-sn-glycerol 3-phosphate O-acyltransferase (n-C18:0), EC 2.3.1.51
   1-octadecanoyl-sn-glycerol 3-phosphate + Octadecanoyl-ACP (n-C18:0ACP) => acyl carrier protein + 1,2-dioctadecanoyl-sn-glycerol 3-phosphate  (cytosol)
   Genes: ZJSPA_RS20330

78. Lysophospholipase L1 (2-acylglycerophosphotidate, n-C18:0), EC 3.1.1.5
   1-octadecanoyl-sn-glycerol 3-phosphate + Water => Glycerol 3-phosphate + proton + octadecanoate (n-C18:0)  (cytosol)
   Genes: ZJSPA_RS23700

79. glycerol-3-phosphate acyltransferase (C18:1), EC 2.3.1.15
   Glycerol 3-phosphate + cis-octadec-11-enoyl-[acyl-carrier protein] (n-C18:1) => 1-octadec-11-enoyl-sn-glycerol 3-phosphate + acyl carrier protein  (cytosol)
   Genes: ZJSPA_RS24935 or (ZJSPA_RS20500 and unknown gene)

80. 1-octadec-7-enoyl-sn-glycerol 3-phosphate O-acyltransferase (n-C18:1), EC 2.3.1.51
   1-octadec-11-enoyl-sn-glycerol 3-phosphate + cis-octadec-11-enoyl-[acyl-carrier protein] (n-C18:1) => acyl carrier protein + 1,2-dioctadec-11-enoyl-sn-glycerol 3-phosphate  (cytosol)
   Genes: ZJSPA_RS20330

81. CDP-diacylglycerol synthetase (n-C18:1), EC 2.7.7.41
   CTP + proton + 1,2-dioctadec-11-enoyl-sn-glycerol 3-phosphate => CDP-1,2-dioctadec-11-enoylglycerol + Diphosphate  (cytosol)
   Genes: ZJSPA_RS07880

82. CDP-Diacylglycerol pyrophostatase (n-C18:1), EC 3.6.1.26
   CDP-1,2-dioctadec-11-enoylglycerol + Water => CMP + 2 proton + 1,2-dioctadec-11-enoyl-sn-glycerol 3-phosphate  (cytosol)
   Genes: ZJSPA_RS24335

83. Phosphatidylglycerol synthase (n-C18:1), EC 2.7.8.5
   CDP-1,2-dioctadec-11-enoylglycerol + Glycerol 3-phosphate => CMP + proton + Phosphatidylglycerophosphate (dioctadec-11-enoyl, n-C18:1)  (cytosol)
   Genes: ZJSPA_RS10990

84. phosphatidylglycerol phosphate phosphatase (n-C18:1), EC 3.1.3.27
   Water + Phosphatidylglycerophosphate (dioctadec-11-enoyl, n-C18:1) => Phosphatidylglycerol (dioctadec-11-enoyl, n-C18:1) + hydrogenphosphate  (cytosol)
   Genes: ZJSPA_RS17175 or ZJSPA_RS12045

85. Phosphatidylserine syntase (n-C18:1), EC 2.7.8.8
   CDP-1,2-dioctadec-11-enoylglycerol + L-serine => CMP + proton + phosphatidylserine (dioctadec-11-enoyl, n-C18:1)  (cytosol)
   Genes: ZJSPA_RS08030

86. Phosphatidylserine decarboxylase (n-C18:1), EC 4.1.1.65
   proton + phosphatidylserine (dioctadec-11-enoyl, n-C18:1) => Carbon dioxide + phosphatidylethanolamine (dioctadec-11-enoyl, n-C18:1)  (cytosol)
   Genes: ZJSPA_RS25475

87. Lysophospholipase L1 (2-acylglycerophosphotidate, n-C18:1), EC 3.1.1.5
   1-octadec-11-enoyl-sn-glycerol 3-phosphate + Water => Glycerol 3-phosphate + proton + octadecenoate (n-C18:1)  (cytosol)
   Genes: ZJSPA_RS23700

88. anteisopentadecanoyl-glycerol-3-phosphate O-acyltransferase, EC 2.3.1.15
   fa4coa,Anteiso-C15:0 CoA Anteisopentadecanoyl-CoA + Glycerol 3-phosphate + proton => 1-anteisopentadecanoyl-sn-glycerol 3-phosphate (12-methyl-tetradecanoyl, anteiso-C15) + Coenzyme A  (cytosol)
   Genes: ZJSPA_RS24935 or (unknown gene and ZJSPA_RS20500)

89. anteisopentadecanoyl-1-acylglycerol-3-phosphate O-acyltransferase, EC 2.3.1.51
   1-anteisopentadecanoyl-sn-glycerol 3-phosphate (12-methyl-tetradecanoyl, anteiso-C15) + fa4coa,Anteiso-C15:0 CoA Anteisopentadecanoyl-CoA => Coenzyme A + proton + 1,2-dianteisopentadecanoyl-sn-glycerol 3-phosphate (12-methyl-tetradecanoyl, anteiso-C15)  (cytosol)
   Genes: ZJSPA_RS20330

90. anteisopentadecanoyl-phosphatidate cytidylyltransferase, EC 2.7.7.41
   CTP + proton + 1,2-dianteisopentadecanoyl-sn-glycerol 3-phosphate (12-methyl-tetradecanoyl, anteiso-C15) => CDP-1,2-dianteisopentadecanoylglycerol (12-methyl-tetradecanoyl, anteiso-C15) + Diphosphate  (cytosol)
   Genes: ZJSPA_RS07880

91. anteisopentadecanoyl-CDPdiacylglycerolsn-glycerol-3-phosphate 3-phosphatidyltransferase, EC 2.7.8.5
   CDP-1,2-dianteisopentadecanoylglycerol (12-methyl-tetradecanoyl, anteiso-C15) + Glycerol 3-phosphate => CMP + proton + Phosphatidylglycerophosphate (12-methyl-tetradecanoyl, anteiso-C15)  (cytosol)
   Genes: ZJSPA_RS10990

92. anteisopentadecanoyl-Phosphatidylglycerophosphate phosphohydrolase, EC 3.1.3.27
   Water + Phosphatidylglycerophosphate (12-methyl-tetradecanoyl, anteiso-C15) => Phosphatidylglycerol (12-methyl-tetradecanoyl, anteiso-C15) + hydrogenphosphate  (cytosol)
   Genes: ZJSPA_RS17175 or ZJSPA_RS12045

93. anteisopentadecanoyl-CDPdiacylglycerol-serine O-phosphatidyltransferase, EC 2.7.8.8
   CDP-1,2-dianteisopentadecanoylglycerol (12-methyl-tetradecanoyl, anteiso-C15) + L-serine => CMP + proton + Phosphatidylserine (12-methyl-tetradecanoyl, anteiso-C15)  (cytosol)
   Genes: ZJSPA_RS08030

94. anteisopentadecanoyl-phosphatidylserine decarboxylase, EC 4.1.1.65
   proton + Phosphatidylserine (12-methyl-tetradecanoyl, anteiso-C15) => Carbon dioxide + Phosphatidylethanolamine (12-methyl-tetradecanoyl, anteiso-C15)  (cytosol)
   Genes: ZJSPA_RS25475

95. anteisoheptadecanoyl-glycerol-3-phosphate O-acyltransferase, EC 2.3.1.15
   fa12coa,Anteiso-C17:0 CoA Anteisoheptadecanoyl-CoA + Glycerol 3-phosphate => 1-anteisoheptadecanoyl-sn-glycerol 3-phosphate (14-methyl-hexadecanoyl, anteiso-C17) + Coenzyme A  (cytosol)
   Genes: ZJSPA_RS24935 or (ZJSPA_RS20500 and unknown gene)

96. anteisoheptadecanoyl-1-acylglycerol-3-phosphate O-acyltransferase, EC 2.3.1.51
   1-anteisoheptadecanoyl-sn-glycerol 3-phosphate (14-methyl-hexadecanoyl, anteiso-C17) + fa12coa,Anteiso-C17:0 CoA Anteisoheptadecanoyl-CoA => Coenzyme A + 1,2-dianteisoheptadecanoyl-sn-glycerol 3-phosphate (14-methyl-hexadecanoyl, anteiso-C17)  (cytosol)
   Genes: ZJSPA_RS20330

97. anteisoheptadecanoyl-phosphatidate cytidylyltransferase, EC 2.7.7.41
   CTP + proton + 1,2-dianteisoheptadecanoyl-sn-glycerol 3-phosphate (14-methyl-hexadecanoyl, anteiso-C17) => CDP-1,2-dianteisoheptadecanoylglycerol (14-methyl-hexadecanoyl, anteiso-C17) + Diphosphate  (cytosol)
   Genes: ZJSPA_RS07880

98. anteisoheptadecanoyl-CDPdiacylglycerolsn-glycerol-3-phosphate 3-phosphatidyltransferase, EC 2.7.8.5
   CDP-1,2-dianteisoheptadecanoylglycerol (14-methyl-hexadecanoyl, anteiso-C17) + Glycerol 3-phosphate => CMP + proton + Phosphatidylglycerophosphate (14-methyl-hexadecanoyl, anteiso-C17)  (cytosol)
   Genes: ZJSPA_RS10990